# Cardiolipin Biosynthesis CL(18:4(6Z,9Z,12Z,15Z)/20:3(11Z,14Z,17Z)/20:5(5Z,8Z,11Z,14Z,17Z)/16:0) (SMP0332729)

Organism: Mus musculus
Category: Metabolite Pathway / Metabolic

## Summary
Cardiolipin (CL) is an important component of the inner mitochondrial membrane where it constitutes about 20% of the total lipid composition. It is essential for the optimal function of numerous enzymes that are involved in mitochondrial energy metabolism (Wikipedia). Cardiolipin biosynthesis occurs mainly in the mitochondria, but there also exists an alternative synthesis route for CDP-diacylglycerol that takes place in the endoplasmic reticulum. This second route may supplement this pathway. All membrane-localized enzymes are coloured dark green in the image. First, dihydroxyacetone phosphate (or glycerone phosphate) from glycolysis is used by the cytosolic enzyme glycerol-3-phosphate dehydrogenase [NAD(+)] to synthesize sn-glycerol 3-phosphate. Second, the mitochondrial outer membrane enzyme glycerol-3-phosphate acyltransferase esterifies an acyl-group to the sn-1 position of sn-glycerol 3-phosphate to form 1-acyl-sn-glycerol 3-phosphate (lysophosphatidic acid or LPA). Third, the enzyme 1-acyl-sn-glycerol-3-phosphate acyltransferase converts LPA into phosphatidic acid (PA or 1,2-diacyl-sn-glycerol 3-phosphate) by esterifying an acyl-group to the sn-2 position of the glycerol backbone. PA is then transferred to the inner mitochondrial membrane to continue cardiolipin synthesis. Fourth, magnesium-dependent phosphatidate cytidylyltransferase catalyzes the conversion of PA into CDP-diacylglycerol. Fifth, CDP-diacylglycerol--glycerol-3-phosphate 3-phosphatidyltransferase synthesizes phosphatidylglycerophosphate (PGP). Sixth, phosphatidylglycerophosphatase and protein-tyrosine phosphatase dephosphorylates PGP to form phosphatidylglycerol (PG). Last, cardiolipin synthase catalyzes the synthesis of cardiolipin by transferring a phosphatidyl group from a second CDP-diacylglycerol to PG. It requires a divalent metal cation cofactor.

## Proteins
Glycerol-3-phosphate dehydrogenase [NAD(+)], cytoplasmic (Gpd1, P13707); Glycerol-3-phosphate dehydrogenase [NAD(+)], cytoplasmic (Gpd1, Q5DTS5); 1-Acyl-sn-glycerol-3-phosphate acyltransferase epsilon (Agpat5, Q9D1E8); 1-acyl-sn-glycerol-3-phosphate acyltransferase epsilon (Agpat5, Q8CGN6); Phosphatidate cytidylyltransferase 2 (Cds2, Q99L43); Phosphatidate cytidylyltransferase 2 (Cds2, Q6NSU1); CDP-diacylglycerol--glycerol-3-phosphate 3-phosphatidyltransferase, mitochondrial (Pgs1, Q8BHF7); CDP-diacylglycerol--glycerol-3-phosphate 3-phosphatidyltransferase, mitochondrial (Pgs1, Q8R4R7); Phosphatidylglycerophosphatase and protein-tyrosine phosphatase 1 (Ptpmt1, Q66GT5); Phosphatidylglycerophosphatase and protein-tyrosine phosphatase 1 (Ptpmt1, Q9D622); Glycerol-3-phosphate acyltransferase; Cardiolipin synthase

## Genes in the diagram
Gpam, Crls1

## Metabolites
Coenzyme A; Cytidine monophosphate; Cytidine triphosphate; Dihydroxyacetone phosphate; Eicosatrienoyl-CoA; Glycerol 3-phosphate; Hydrogen Ion; LysoPA(18:4(6Z,9Z,12Z,15Z)/0:0); NAD; NADH; PG(16:0/16:0); Phosphate; Pyrophosphate; Stearidonoyl-CoA; Water

## Reactions among these elements
1. Dihydroxyacetone phosphate + NADH => Glycerol 3-phosphate + NAD; catalysed by Glycerol-3-phosphate dehydrogenase [NAD(+)], cytoplasmic (Gpd1)
2. Stearidonoyl-CoA + Glycerol 3-phosphate => Coenzyme A + LysoPA(18:4(6Z,9Z,12Z,15Z)/0:0); catalysed by Glycerol-3-phosphate acyltransferase (Gpam)

## References
PMID 3027100, PMID 3755721, PMID 3015943, PMID 1721057, PMID 16682971, PMID 16141072